# Carbon fixation pathways in prokaryotes - Francisella tularensis subsp. tularensis NE061598
KEGG pathway ftr00720
Organism: Francisella tularensis subsp. tularensis NE061598 (Prokaryotes > Bacteria > other Gammaproteobacteria > Francisella)
The steps and any description are KEGG's general ones. This genome's genes are matched to them by orthology.
Class: Metabolism > Energy metabolism

[Phosphate acetyltransferase-acetate kinase pathway, acetyl-CoA => acetate (module M00579, complete in this genome)]
Step 1: Acetyl-CoA <=> Acetyl phosphate. Acetyl-CoA + Orthophosphate <=> CoA + Acetyl phosphate (R00230, EC 2.3.1.8). Catalysed by phosphate acetyltransferase: NE061598_10205.
Step 2: Acetyl phosphate <=> Acetate. ATP + Acetate <=> ADP + Acetyl phosphate (R00315, EC 2.7.2.1). Catalysed by acetate kinase: NE061598_10200.

[Reductive citrate cycle (Arnon-Buchanan cycle) (module M00173, partly present)]
Step 1: Acetyl-CoA => Pyruvate. Reaction R01196 or R10866. No gene is listed for this step.
Step 2: Pyruvate => Phosphoenolpyruvate. ATP + Pyruvate + Orthophosphate <=> AMP + Phosphoenolpyruvate + Diphosphate (R00206, EC 2.7.9.1). Catalysed by pyruvate, orthophosphate dikinase: NE061598_01425.
Step 3: Phosphoenolpyruvate => Oxaloacetate. Reaction R00345. No gene is listed for this step.
Step 4: Oxaloacetate => (S)-Malate. (S)-Malate + NAD+ <=> Oxaloacetate + NADH + H+ (R00342, EC 1.1.1.37). Catalysed by malate dehydrogenase: NE061598_03030.
Step 5: (S)-Malate <=> Fumarate. (S)-Malate <=> Fumarate + H2O (R01082, EC 4.2.1.2). Catalysed by fumarate hydratase, class I: NE061598_08985; fumarate hydratase, class II: fumC (NE061598_01720).
Step 6: Fumarate <=> Succinate. Quinone + Succinate <=> Hydroquinone + Fumarate (R02164, EC 1.3.5.1). Catalysed by succinate dehydrogenase flavoprotein subunit: NE061598_00405; succinate dehydrogenase iron-sulfur subunit: sdhB (NE061598_00410); succinate dehydrogenase cytochrome b subunit: NE061598_00395; succinate dehydrogenase membrane anchor subunit: NE061598_00400.
Step 7: Succinate => Succinyl-CoA. ATP + Succinate + CoA <=> ADP + Orthophosphate + Succinyl-CoA (R00405, EC 6.2.1.5). Catalysed by succinyl-CoA synthetase alpha subunit: NE061598_02820; succinyl-CoA synthetase beta subunit: sucC (NE061598_02825).
Step 8: Succinyl-CoA => 2-Oxoglutarate. Reaction R01197. No gene is listed for this step.
Step 9: 2-Oxoglutarate => Isocitrate. Isocitrate + NADP+ <=> 2-Oxoglutarate + CO2 + NADPH + H+ (R00267, EC 1.1.1.42). Catalysed by isocitrate dehydrogenase: NE061598_08535.
Step 10: Isocitrate => cis-Aconitate. Isocitrate <=> cis-Aconitate + H2O (R01900, EC 4.2.1.3). Catalysed by aconitate hydratase A / 2-methylisocitrate dehydratase: NE061598_00475.
Step 11: cis-Aconitate => Citrate. Citrate <=> cis-Aconitate + H2O (R01325, EC 4.2.1.3). Catalysed by aconitate hydratase A / 2-methylisocitrate dehydratase: NE061598_00475.
Step 12: Citrate => (3S)-Citryl-CoA. Reaction R01322. No gene is listed for this step.
Step 13: (3S)-Citryl-CoA => Oxaloacetate + Acetyl-CoA. Reaction R00354. No gene is listed for this step.

[Further reactions]
Acetyl-CoA => Malonyl-CoA. ATP + Acetyl-CoA + HCO3- <=> ADP + Orthophosphate + Malonyl-CoA (R00742, EC 6.4.1.2). Catalysed by acetyl-CoA carboxylase, biotin carboxylase subunit: NE061598_02640; acetyl-CoA carboxylase carboxyl transferase subunit alpha: NE061598_08380; acetyl-CoA carboxylase carboxyl transferase subunit beta: NE061598_02005; acetyl-CoA carboxylase biotin carboxyl carrier protein: NE061598_02635.
10-Formyltetrahydrofolate => 5,10-Methenyltetrahydrofolate. 5,10-Methenyltetrahydrofolate + H2O <=> 10-Formyltetrahydrofolate + H+ (R01655, EC 3.5.4.9). Catalysed by methylenetetrahydrofolate dehydrogenase (NADP+) / methenyltetrahydrofolate cyclohydrolase: NE061598_05125.
5,10-Methenyltetrahydrofolate => 5,10-Methylenetetrahydrofolate. 5,10-Methylenetetrahydrofolate + NADP+ <=> 5,10-Methenyltetrahydrofolate + NADPH (R01220, EC 1.5.1.5). Catalysed by methylenetetrahydrofolate dehydrogenase (NADP+) / methenyltetrahydrofolate cyclohydrolase: NE061598_05125.

[Other genes on the map]
NE061598_04355: acyl-coenzyme

[Modules complete in this genome]
Phosphate acetyltransferase-acetate kinase pathway, acetyl-CoA => acetate (M00579)
